Carbapenem biosynthesis - Enterococcus faecium Aus0004
KEGG pathway efc00332
Organism: Enterococcus faecium Aus0004 (Prokaryotes > Bacteria > Bacilli > Enterococcus)
Projected from a reference pathway through KEGG orthologs, so not all of it need apply to this organism.
Class: Metabolism > Biosynthesis of other secondary metabolites

Reactions:
  L-Glutamate => L-Glutamyl 5-phosphate. ATP + L-Glutamate <=> ADP + L-Glutamyl 5-phosphate (R00239, EC 2.7.2.11). Catalysed by glutamate 5-kinase: proB (EFAU004_02662).
  L-Glutamyl 5-phosphate => L-Glutamate 5-semialdehyde. L-Glutamate 5-semialdehyde + Orthophosphate + NADP+ <=> L-Glutamyl 5-phosphate + NADPH + H+ (R03313, EC 1.2.1.41). Catalysed by glutamate-5-semialdehyde dehydrogenase: proA (EFAU004_02663).
